Butanoate metabolism in Lentilactobacillus parabuchneri
Subsystem of Lactobacillus parabuchneri strain FAM21823 (Tjmoutinho/Lactobacillus), a genome-scale metabolic model of Lentilactobacillus parabuchneri. It holds 3 reactions and 2 genes.
The model file names no subsystems; reactions are grouped by the subsystem or pathway that their identifiers have in BiGG, VMH, KEGG or MetaCyc, so a group may be only a fragment of its pathway.

1. (R,R)-Butane-2,3-diol:NAD+ oxidoreductase, EC 1.1.1.4
   NAD + BDOH <=> NADH + H+ + ACTN  (cytosol)
   Genes: 152331_._17_._peg_._559

2. (R)-Acetoin racemase, EC 5.1.2.4
   ACTN <=> (S)-Acetoin  (cytosol)
   Genes: 152331_._17_._peg_._2290

3. Acetoin:NAD+ oxidoreductase, EC 1.1.1.-, 1.1.1.304, 1.1.1.5
   NAD + ACTN <=> NADH + H+ + DTYL  (cytosol)
   Genes: 152331_._17_._peg_._559

Genes: 152331_._17_._peg_._559, 152331_._17_._peg_._2290